SRR9220645.asm1 (Gibbons-Lab/2021_microbiome_course_data): Xenobiotic tolerance
Organism: an organism or community that the file does not name
10 reactions and 3 genes.
The model file names no subsystems; reactions are grouped by the subsystem or pathway that their identifiers have in BiGG, VMH, KEGG or MetaCyc, so a group may be only a fragment of its pathway.

1. TNT nitroreductase 4 Hydroxylamino 2 6 dinitrotoluene (TNTR1)
   H+ + 2 NADPH + 2 4 6 Trinitrotoluene → 4 Hydroxylamino 2 6 dinitrotoluene + H2O + 2 NADP+  (cytosol)
   Genes: k141_155_8 or k141_43_59

2. 2 4 6 dinitrotoluene meisenheimer dihydrideTNT derived hydroxylamines condensation (TNTHAC1)
   4 Hydroxylamino 2 6 dinitrotoluene + 2 4 6 trinitrotoluene Meisenheimer dihydride complex → N N bis 3 5 dinitrotolyl amine + H2O + Nitrite  (cytosol)
   Genes: none (spontaneous)

3. N N bis 3 5 dinitrotolyl  amine extrusion pump (DNTAep)
   N N bis 3 5 dinitrotolyl amine [cytosol] + H+ [periplasm] → N N bis 3 5 dinitrotolyl amine [extracellular space] + H+ [cytosol]

4. TNT nitroreductase 4 Hydroxylamino 2 6 dinitrotoluene (TNTR1x)
   H+ + 2 NADH + 2 4 6 Trinitrotoluene → 4 Hydroxylamino 2 6 dinitrotoluene + H2O + 2 NAD+  (cytosol)
   Genes: k141_155_8 or k141_196_17

5. TNT nitroreductase 2 Hydroxylamino 4 6 dinitrotoluene (TNTR2)
   H+ + 2 NADPH + 2 4 6 Trinitrotoluene → 2 Hydroxylamino 4 6 dinitrotoluene + H2O + 2 NADP+  (cytosol)
   Genes: k141_155_8

6. 2 4 6 dinitrotoluene meisenheimer dihydrideTNT derived hydroxylamines condensation (TNTHAC2)
   2 Hydroxylamino 4 6 dinitrotoluene + 2 4 6 trinitrotoluene Meisenheimer dihydride complex → N 2 methyl 3 5 dinitrophenyl 4 methyl 3 5 dinitroaniline + H2O + Nitrite  (cytosol)
   Genes: none (spontaneous)

7. N  2 methyl 3 5 dinitrophenyl  4 methyl 3 5 dinitroaniline extrusion pump (MDNTHAep)
   N 2 methyl 3 5 dinitrophenyl 4 methyl 3 5 dinitroaniline [cytosol] + H+ [periplasm] → N 2 methyl 3 5 dinitrophenyl 4 methyl 3 5 dinitroaniline [extracellular space] + H+ [cytosol]

8. TNT nitroreductase 2 Hydroxylamino 4 6 dinitrotoluene (TNTR2x)
   H+ + 2 NADH + 2 4 6 Trinitrotoluene → 2 Hydroxylamino 4 6 dinitrotoluene + H2O + 2 NAD+  (cytosol)
   Genes: k141_155_8

9. TNT nitroreductase Meisenheimer monohydride complex forming (TNTR3)
   H+ + NADPH + 2 2 4 6 Trinitrotoluene → NADP+ + 2 2 4 6 Trinitrotoluene Meisenheimer monohydride complex  (cytosol)
   Genes: k141_155_8

10. TNT nitroreductase Meisenheimer dihydride complex forming (TNTR4)
   H+ + NADPH + 2 2 4 6 Trinitrotoluene Meisenheimer monohydride complex → NADP+ + 2 2 4 6 trinitrotoluene Meisenheimer dihydride complex  (cytosol)
   Genes: k141_155_8